AGORA 1.03 Prevotella enoeca JCM 12259: Methionine and cysteine metabolism
Organism: Prevotella enoeca JCM 12259
10 reactions and 6 genes.

reaction | equation | compartment | EC | gene rule | PMID
S-adenosylhomocysteine nucleosidase reversible | S-Adenosyl-L-homocysteine + H2O ⇌ Adenine + S-Ribosyl-L-homocysteine | cytosol | 3.2.2.9 | g.242258.CDS.902 and g.242258.CDS.902 | -
ribosylhomocysteinase | H2O + S-Ribosyl-L-homocysteine → L-homocysteine + D-ribose | cytosol | - | - | -
O-Acetyl-L-homoserine acetate-lyase | O-Acetyl-L-homoserine + Reduced thioredoxin + thiosulfate(2-) ⇌ acetate + H+ + L-homocysteine + Sulfite + Oxidized thioredoxin | cytosol | - | g.242258.CDS.390 | -
Cystathionine Beta-Synthase | L-homocysteine + L-serine → L-cystathionine + H2O | cytosol | 4.2.1.22 | - | -
Cystathionine G-Lyase | L-cystathionine + H2O → 2-Oxobutanoate + L-cysteine + Ammonium | cytosol | 4.4.1.1 | - | -
S-ribosylhomocysteine cleavage enzyme | S-Ribosyl-L-homocysteine → 4,5-dihydroxy-2,3-pentanedione + L-homocysteine | cytosol | 4.4.1.21 | g.242258.CDS.727 | -
O-acetylhomoserine (thiol)-lyase | O-Acetyl-L-homoserine + Hydrogen sulfide → acetate + H+ + L-homocysteine | cytosol | 2.5.1.49 | g.242258.CDS.390 | -
homoserine O-succinyltransferase | L-homoserine + Succinyl-CoA → CoA + O-Succinyl-L-homoserine | cytosol | 2.3.1.46 | g.242258.CDS.2492 | -
O-succinylhomoserine lyase (H2S), irreversible | Hydrogen sulfide + O-Succinyl-L-homoserine → H+ + L-homocysteine + Succinate | cytosol | 2.5.1.-, 2.5.1.48 | g.242258.CDS.390 | -
Methionine Adenosyltransferase | ATP + H2O + L-methionine → S-Adenosyl-L-methionine + phosphate + Diphosphate | cytosol | 2.5.1.6 | g.242258.CDS.2259 or g.242258.CDS.520 | -